Organism: Rattus norvegicus
Category: Metabolic

## Description
A triglyceride (TG, triacylglycerol, TAG, or triacylglyceride) is an ester derived from glycerol and three fatty acids. Triglycerides are the main constituents of body fat in humans and other animals, as well as vegetable fat. They are also present in the blood to enable the bidirectional transference of adipose fat and blood glucose from the liver, and are a major component of human skin oils (Wikipedia). De novo biosynthesis of triglycerides is also known as the phosphatidic acid pathway, and it is mainly associated with the liver and adipose tissue. All membrane-localized enzymes are coloured dark green in the image. First, dihydroxyacetone phosphate (or glycerone phosphate) from glycolysis is used by the cytosolic enzyme glycerol-3-phosphate dehydrogenase [NAD(+)] to synthesize sn-glycerol 3-phosphate. Second, the mitochondrial outer membrane enzyme glycerol-3-phosphate acyltransferase esterifies an acyl-group to the sn-1 position of sn-glycerol 3-phosphate to form 1-acyl-sn-glycerol 3-phosphate (lysophosphatidic acid or LPA). The next three steps are localized to the endoplasmic reticulum membrane. The enzyme 1-acyl-sn-glycerol-3-phosphate acyltransferase converts LPA into phosphatidic acid (1,2-diacyl-sn-glycerol 3-phosphate) by esterifying an acyl-group to the sn-2 position of the glycerol backbone. Next, magnesium-dependent phosphatidate phosphatase catalyzes the conversion of phosphatidic acid into diacylglycerol. Last, the enzyme diacylglycerol O-acyltransferase synthesizes triacylglycerol from diacylglycerol and a fatty acyl-CoA.

## Reactions and transport
1. NADH + Dihydroxyacetone phosphate + Hydrogen Ion => NAD + Glycerol 3-phosphate; catalysed by Glycerol-3-phosphate dehydrogenase [NAD(+)], cytoplasmic (Gpd1l)
2. Heneicosanoyl-CoA + Glycerol 3-phosphate => Coenzyme A + LPA(21:0/0:0); catalysed by Glycerol-3-phosphate acyltransferase 2, mitochondrial (Gpat2)
3. Transport: LPA(21:0/0:0) [Mitochondrial Outer Membrane] => LPA(21:0/0:0) [Endoplasmic Reticulum Membrane]
4. LPA(21:0/0:0) + Tetradecanoyl-CoA => Coenzyme A + PA(21:0/14:0); catalysed by 1-acylglycerol-3-phosphate O-acyltransferase 1
5. Water + PA(21:0/14:0) => DG(21:0/14:0/0:0) + Phosphate; catalysed by Lipin 2
6. DG(21:0/14:0/0:0) + Isoeicosanoyl-CoA => Coenzyme A + TG(21:0/14:0/i-20:0); catalysed by Diacylglycerol O-acyltransferase (Dgat1)

## Linked pathways
Glycolysis via Dihydroxyacetone phosphate

## Proteins
Glycerol-3-phosphate dehydrogenase [NAD(+)] (Gpd1l, D3ZAP9); Glycerol-3-phosphate acyltransferase 2, mitochondrial (Gpat2, D3ZI76); 1-acylglycerol-3-phosphate O-acyltransferase 1; Lipin 2; Diacylglycerol O-acyltransferase 1 (Dgat1, Q9ERM3)

## Metabolites
Coenzyme A; DG(21:0/14:0/0:0); Dihydroxyacetone phosphate; Glycerol 3-phosphate; Heneicosanoyl-CoA; Hydrogen Ion; Isoeicosanoyl-CoA; LPA(21:0/0:0); NAD; NADH; PA(21:0/14:0); Phosphate; TG(21:0/14:0/i-20:0); Tetradecanoyl-CoA; Water

Pathway: De Novo Triacylglycerol Biosynthesis TG(21:0/14:0/i-20:0) (SMP0105777, PW106818)